model_spneumoniaeR6 (BioSystemsUM/biomeneco): Spontaneous
Organism: an organism or community that the file does not name
3 reactions and 3 genes.

reaction | equation | compartment | EC | gene rule | PMID
R01652_C3_in: (2S)-2-Isopropyl-3-oxosuccinate=>4-Methyl-2-oxopentanoate+CO2 | (2S)-2-Isopropyl-3-oxosuccinate -> 4-Methyl-2-oxopentanoate + CO2 | inlasmic | 1.1.1.85 | leuB [spr1135] or spr1140 | -
R05048_C3_in: 2,5-Diaminopyrimidinenucleosidetriphosphate=>2,5-Diamino-6-(5'-triphosphoryl-3',4'-trihydroxy-2'-oxopentyl)-amino-4-oxopyrimidine | 2,5-Diaminopyrimidine nucleoside triphosphate -> 2,5-Diamino-6-(5'-triphosphoryl-3',4'-trihydroxy-2'-oxopentyl)-amino-4-oxopyrimidine | inlasmic | 3.5.4.16 | folE [spr0268] | -
R04639_C3_in: 7,8-Dihydroneopterin3'-triphosphate+H2O<=>2,5-Diamino-6-(5'-triphosphoryl-3',4'-trihydroxy-2'-oxopentyl)-amino-4-oxopyrimidine | H2O + 7,8-Dihydroneopterin 3'-triphosphate <-> 2,5-Diamino-6-(5'-triphosphoryl-3',4'-trihydroxy-2'-oxopentyl)-amino-4-oxopyrimidine | inlasmic | 3.5.4.16 | folE [spr0268] | -